One subsystem of AGORA2 Klebsiella pneumoniae ATCC BAA 1705, a genome-scale metabolic model of Klebsiella pneumoniae ATCC BAA 1705, version 2.01: 15 reactions and 24 genes.
Reactions are grouped by the subsystem they have in other AGORA2 strains.

- 5-amino-1-(5-phospho-D-ribosyl)imidazole + H2O -> 4-Amino-5-hydroxymethyl-2-methylpyrimidine + glycolaldehyde + 0.5 O2 + phosphate in the cytoplasm. 4-amino-5-hydroxymethyl-2-methylpyrimidine synthetase, encoded by KPBAA1705_RS14535.
- 4-Amino-5-hydroxymethyl-2-methylpyrimidine + ATP -> 4-Amino-2-methyl-5-phosphomethylpyrimidine + ADP + H+ in the cytoplasm. hydroxymethylpyrimidine kinase (ATP) (EC 2.7.1.49), encoded by KPBAA1705_RS21335.
- 4-Amino-2-methyl-5-phosphomethylpyrimidine + ATP -> 2-Methyl-4-amino-5-hydroxymethylpyrimidine diphosphate + ADP in the cytoplasm. phosphomethylpyrimidine kinase (EC 2.7.4.7), encoded by 1276652.3.1259_18.peg.
- 2-Methyl-4-amino-5-hydroxymethylpyrimidine diphosphate + 4-Methyl-5-(2-phosphoethyl)-thiazole + H+ -> Diphosphate + Thiamin monophosphate in the cytoplasm. thiamine-phosphate diphosphorylase (EC 2.5.1.3), encoded by KPBAA1705_RS14540.
- H2O + Thiamin monophosphate -> phosphate + Thiamin in the cytoplasm. Thiamin Phosphatase (EC 3.1.3.1, 3.1.3.100, 3.1.3.2), encoded by WP_002911505.1.
- ATP + Thiamin -> ADP + H+ + Thiamin monophosphate in the cytoplasm. thiamine kinase (EC 2.7.1.89), encoded by WP_004150819.1 or KPBAA1705_RS18405 or WP_004146797.1.
- ATP + Thiamin monophosphate -> ADP + Thiamine diphosphate in the cytoplasm. thiamine-phosphate kinase (EC 2.7.4.16), encoded by WP_002891357.1 or KPBAA1705_RS17625.
- 2-Methyl-4-amino-5-hydroxymethylpyrimidine diphosphate + 4-Methyl-5-[2-(phosphonooxy)ethyl]-1,3-thiazole-2-carboxylate + 2 H+ <-> CO2 + Diphosphate + Thiamin monophosphate in the cytoplasm. Thiamine-phosphate diphosphorylase, encoded by 1276652.3.2657_5.peg.
- H2O + Thiamin -> 4-Amino-5-hydroxymethyl-2-methylpyrimidine + 4-Methyl-5-(2-hydroxyethyl)-thiazole + H+ in the cytoplasm. thiaminase (EC 3.5.99.2), encoded by KPBAA1705_RS08295 or WP_004151545.1 or WP_002894749.1.
- 4-Methyl-5-(2-hydroxyethyl)-thiazole + ATP -> 4-Methyl-5-(2-phosphoethyl)-thiazole + ADP + H+ in the cytoplasm. hydroxyethylthiazole kinase (EC 2.7.1.50), encoded by WP_004151131.1 or KPBAA1705_RS21340.
- 5-amino-1-(5-phospho-D-ribosyl)imidazole + H2O + NAD+ -> 4-Amino-2-methyl-5-phosphomethylpyrimidine + 2 Formate + 3 H+ + NADH in the cytoplasm. 4-amino-2-methyl-5-phosphomethylpyrimidine synthetase, no gene assigned.
- 5-amino-1-(5-phospho-D-ribosyl)imidazole + S-Adenosyl-L-methionine -> 4-Amino-2-methyl-5-phosphomethylpyrimidine + carbon monoxide + 5-Deoxyadenosine + Formate + 2 H+ + L-methionine in the cytoplasm. 4-amino-2-methyl-5-phosphomethylpyrimidine synthetase, encoded by 1276652.3.2658_16.peg.
- Adenylyl-[ThiS protein] + S-sulfanylcysteine-[IscS protein] + NADPH <-> AMP + HS-[IscS protein] + NADP+ + Thiocarboxy-[ThiS protein] in the cytoplasm. tRNA uracil 4-sulfurtransferase, encoded by 1276652.3.2036_15.peg.
- 1-deoxy-D-xylulose 5-phosphate + Iminoglycine + Thiocarboxy-[ThiS protein] <-> 2-[(2R,5Z)-2-Carboxy-4-methylthiazol-5(2H)-ylidene]ethyl phosphate + 2 H2O + H+ + [ThiS protein] in the cytoplasm. Thiazole synthase, encoded by 1276652.3.2654.peg.
- ATP + L-cysteine + 1-deoxy-D-xylulose 5-phosphate + L-tyrosine -> 4-Hydroxy-benzyl alcohol + 4-Methyl-5-(2-phosphoethyl)-thiazole + L-alanine + AMP + CO2 + H2O + H+ + Diphosphate in the cytoplasm. thiazole phosphate synthesis, encoded by unknown gene and KPBAA1705_RS14545 and (WP_002884183.1 or KPBAA1705_RS14550) and WP_002908867.1 and KPBAA1705_RS14555 and unknown gene.

Genes: KPBAA1705_RS14535, 1276652.3.2658_16.peg, 1276652.3.2654.peg, WP_004151131.1, KPBAA1705_RS21340, KPBAA1705_RS21335, 1276652.3.1259_18.peg, 1276652.3.2036_15.peg, WP_002911505.1, KPBAA1705_RS14545, WP_002884183.1, KPBAA1705_RS14550, WP_002908867.1, KPBAA1705_RS14555, WP_004150819.1, KPBAA1705_RS18405, WP_004146797.1, KPBAA1705_RS08295, WP_004151545.1, WP_002894749.1, WP_002891357.1, KPBAA1705_RS17625, KPBAA1705_RS14540, 1276652.3.2657_5.peg

Subsystem: Thiamine metabolism